Unassigned in Cutibacterium acnes HL092PA1
Subsystem of AGORA2 Cutibacterium acnes HL092PA1, a genome-scale metabolic model of Cutibacterium acnes HL092PA1, version 2.01. It holds 5 reactions and 23 genes.

1. Propanoate:CoA ligase (AMP-forming) irreversible (r0318i)
   ATP + proton + Propionate → Propinol adenylate + Diphosphate  (cytosol)
   Genes: HMPREF9584_RS12525 or HMPREF9584_RS05070 or HMPREF9584_RS05065

2. Propinol Adenylate:Coa Ligase (AMP-Forming) Ec:6.2.1.17 Ec:6.2.1.1 (r0220)
   Propinol adenylate + Coenzyme A ⇌ AMP + proton + Propanoyl-CoA  (cytosol)
   Genes: HMPREF9584_RS05065 or HMPREF9584_RS05070 or HMPREF9584_RS12525

3. ATP:(R)-Glycerate 3-Phosphotransferase Ec:2.7.1.31 (r0339)
   ATP + D-glycerate → 3-Phospho-D-glycerate + ADP + proton  (cytosol)
   Genes: (HMPREF9584_RS06740 or HMPREF9584_RS04960 or HMPREF9584_RS03460 or HMPREF9584_RS08390 or HMPREF9584_RS04170 or HMPREF9584_RS12025 or HMPREF9584_RS05250 or HMPREF9584_RS03150 or HMPREF9584_RS12660 or HMPREF9584_RS08860 or HMPREF9584_RS05310 or HMPREF9584_RS11910 or HMPREF9584_RS08360 or HMPREF9584_RS05265 or HMPREF9584_RS09850 or HMPREF9584_RS04130 or HMPREF9584_RS07980) or (HMPREF9584_RS03505 or WP_002526327.1)

4. Isocitrate:NADP+ Oxidoreductase (Decarboxylating) Ec:1.1.1.42 (r0422)
   Isocitrate + Nicotinamide adenine dinucleotide phosphate ⇌ oxalatosuccinate(3-) + proton + Nicotinamide adenine dinucleotide phosphate - reduced  (cytosol)
   Genes: HMPREF9584_RS01025

5. Oxalosuccinate:NADP+ Oxidoreductase (Decarboxylating) Ec:1.1.1.42 (r0082)
   oxalatosuccinate(3-) + proton → 2-Oxoglutarate + Carbon dioxide  (cytosol)
   Genes: HMPREF9584_RS01025